Path2Models BMID000000142406: Glycerophospholipid metabolism
Organism: Escherichia coli (strain ATCC 33849 / DSM 4235 / NCIB 12045 / K12 / DH1)
30 reactions and 46 genes.
The model assigns no subsystems; reactions are grouped by the KEGG pathway of their KEGG reaction, so a group may be only a fragment of its pathway. Arrows are two-way because the pipeline did not curate directions.

1. CDP-diacylglycerol:L-serine 3-phosphatidyltransferase (MNXR58187_i), EC 2.7.8.8
   H(+) + CMP + 3-sn-phosphatidyl-L-serine <-> a CDP-diacylglycerol + L-serine  (intracellular)
   Genes: EcDH1_1083 or MetaCyc_GJMW_1112_MONOMER

2. CTP:phosphatidate cytidyltransferase (MNXR5890_i), EC 2.7.7.41
   H(+) + diphosphate(3-) + a CDP-diacylglycerol <-> H(+) + a 1,2-diacylglycerol-3-phosphate + CTP(3-)  (intracellular)
   Genes: EcDH1_2236 or EcDH1_3428 or MetaCyc_GJMW_2283_MONOMER or MetaCyc_GJMW_3506_MONOMER

3. acyl-CoA:1-acyl-sn-glycerol-3-phosphate 2-O-acyltransferase (MNXR7806_i), EC 2.3.1.51
   a 1,2-diacylglycerol-3-phosphate + CoA <-> 1-acyl-sn-glycerol 3-phosphate + acyl-CoA  (intracellular)
   Genes: EcDH1_0682 or MetaCyc_GJMW_695_MONOMER

4. acyl-CoA:sn-glycerol-3-phosphate 1-O-acyltransferase (MNXR6027_i), EC 2.3.1.15
   CoA + 1-acyl-sn-glycerol 3-phosphate <-> acyl-CoA + sn-glycerol 3-phosphate(2-)  (intracellular)
   Genes: EcDH1_0641 or EcDH1_2557 or EcDH1_3952 or MetaCyc_GJMW_4038_MONOMER

5. sn-Glycero-3-phosphoethanolamine glycerophosphohydrolase (MNXR2803_i), EC 3.1.4.2, 3.1.4.46
   H2O + sn-glycero-3-phosphoethanolamine zwitterion <-> H(+) + ethanolamine + sn-glycerol 3-phosphate(2-)  (intracellular)
   Genes: EcDH1_0266 or EcDH1_1420

6. ethanolamine ammonia-lyase (acetaldehyde-forming) (MNXR1921_i), EC 4.3.1.7
   NH4(+) + acetaldehyde <-> ethanolamine  (intracellular)
   Genes: EcDH1_1219 or EcDH1_1220 or EcDH1_1221 or MetaCyc_GJMW_1249_MONOMER or MetaCyc_GJMW_1250_MONOMER

7. L-1-phosphatidylethanolamine:L-serine phosphatidyltransferase (MNXR57369_i), EC 2.7.8.29
   ethanolamine + 3-sn-phosphatidyl-L-serine <-> sn-glycero-3-phosphoethanolamine zwitterion + L-serine  (intracellular)
   Genes: EcDH1_3830

8. Phosphatidylethanolamine 2-acylhydrolase (MNXR56216_i), EC 3.1.1.4
   H2O + sn-glycero-3-phosphoethanolamine zwitterion <-> H(+) + fatty acid anion + 1-acyl-sn-glycero-3-phosphoethanolamine  (intracellular)
   Genes: EcDH1_4158

9. Phosphatidylcholine 1-acylhydrolase (MNXR56256_i), EC 3.1.1.32
   H(+) + 2-acylglycerophosphocholine + fatty acid anion <-> H(+) + a 1,2-diacyl-sn-glycero-3-phosphocholine + H2O  (intracellular)
   Genes: EcDH1_4158 or MetaCyc_GJMW_4261_MONOMER

10. Phosphatidylcholine 2-acylhydrolase (MNXR59236_i), EC 3.1.1.4
   H(+) + fatty acid anion + 1-acylglycerophosphocholine <-> H(+) + a 1,2-diacyl-sn-glycero-3-phosphocholine + H2O  (intracellular)
   Genes: EcDH1_4158

11. Phosphatidylserine 1-acylhydrolase (MNXR59587_i), EC 3.1.1.32
   H2O + 3-sn-phosphatidyl-L-serine <-> 2-acyl-sn-glycero-3-phosphoserine + fatty acid anion  (intracellular)
   Genes: EcDH1_4158

12. Phosphatidylethanolamine 1-acylhydrolase (MNXR56235_i), EC 3.1.1.32
   H2O + sn-glycero-3-phosphoethanolamine zwitterion <-> H(+) + fatty acid anion + 2-acyl-sn-glycero-3-phosphoethanolamine  (intracellular)
   Genes: EcDH1_4158 or MetaCyc_GJMW_4261_MONOMER

13. 1-Acyl-sn-glycero-3-phosphoethanolamine aldehydohydrolase (MNXR56242_i), EC 3.1.1.5
   H2O + 1-acyl-sn-glycero-3-phosphoethanolamine <-> H(+) + sn-glycero-3-phosphoethanolamine zwitterion + fatty acid anion  (intracellular)
   Genes: EcDH1_4154

14. L-2-Lysophosphatidylethanolamine aldehydohydrolase (MNXR5602_i), EC 3.1.1.5
   H2O + 2-acyl-sn-glycero-3-phosphoethanolamine <-> sn-glycero-3-phosphoethanolamine zwitterion + fatty acid anion  (intracellular)
   Genes: EcDH1_4154

15. R02744 (MNXR56382_i), EC 3.1.1.5
   H2O + 2-acylglycerophosphocholine <-> H(+) + L-alpha-glycerophosphocholine + fatty acid anion  (intracellular)
   Genes: EcDH1_4154 or MetaCyc_GJMW_3183_MONOMER or MetaCyc_GJMW_4257_MONOMER

16. 1-Acyl-sn-glycero-3-phosphocholine acylhydrolase (MNXR54747_i), EC 3.1.1.4, 3.1.1.5
   H2O + 1-acylglycerophosphocholine <-> L-alpha-glycerophosphocholine + fatty acid anion  (intracellular)
   Genes: EcDH1_4154

17. sn-Glycero-3-phosphocholine glycerophosphohydrolase (MNXR2802_i), EC 3.1.4.2, 3.1.4.46
   H2O + L-alpha-glycerophosphocholine <-> H(+) + sn-glycerol 3-phosphate(2-) + choline  (intracellular)
   Genes: EcDH1_0266 or EcDH1_1420

18. sn-Glycerol-3-phosphate:NAD+ 2-oxidoreductase (MNXR2438_i), EC 1.1.1.261, 1.1.1.8, 1.1.1.94
   H(+) + NADH(2-) + glycerone phosphate <-> sn-glycerol 3-phosphate(2-) + NAD(+)  (intracellular)
   Genes: EcDH1_0097

19. sn-Glycerol-3-phosphate:NADP+ 2-oxidoreductase (MNXR2439_i), EC 1.1.1.261, 1.1.1.94
   H(+) + NADPH + glycerone phosphate <-> NADP(+) + sn-glycerol 3-phosphate(2-)  (intracellular)
   Genes: EcDH1_0097 or MetaCyc_GJMW_98_MONOMER

20. sn-Glycerol-3-phosphate:(acceptor) 2-oxidoreductase (MNXR55514_i), EC 1.1.5.3, 1.1.99.5
   H(+) + sn-glycerol 3-phosphate(2-) + FAD <-> H(+) + FADH2 + glycerone phosphate  (intracellular)
   Genes: EcDH1_0288 or EcDH1_1416 or EcDH1_1417 or EcDH1_1418

21. Phosphatidylglycerophosphate phosphohydrolase (MNXR56093_i), EC 3.1.3.27
   H2O + 3-(3-sn-phosphatidyl)-sn-glycerol 1-phosphate <-> sn-glycerol 3-phosphate(2-) + phosphate  (intracellular)
   Genes: EcDH1_2369 or EcDH1_3191 or MetaCyc_GJMW_3259_MONOMER or MetaCyc_GJMW_2416_MONOMER

22. CDP-diacylglycerol:sn-glycerol-3-phosphate 3-phosphatidyltransferase (MNXR1099_i), EC 2.7.8.5
   H(+) + CMP + 3-(3-sn-phosphatidyl)-sn-glycerol 1-phosphate <-> a CDP-diacylglycerol + sn-glycerol 3-phosphate(2-)  (intracellular)
   Genes: EcDH1_1734 or MetaCyc_GJMW_1776_MONOMER

23. CDP-diacylglycerol phosphatidylhydrolase (MNXR6664_i), EC 3.6.1.26
   H2O + a CDP-diacylglycerol <-> 2 H(+) + a 1,2-diacylglycerol-3-phosphate + CMP  (intracellular)
   Genes: EcDH1_4067 or MetaCyc_GJMW_4165_MONOMER

24. ATP:1,2-diacylglycerol 3-phosphotransferase (MNXR1417_i), EC 2.7.1.107
   H(+) + a 1,2-diacylglycerol-3-phosphate + ADP <-> ATP + 1,2-diacyl-sn-glycerol  (intracellular)
   Genes: EcDH1_3951 or MetaCyc_GJMW_4037_MONOMER

25. 1,2-diacyl-sn-glycerol 3-phosphate phosphohydrolase (MNXR4097_i), EC 3.1.3.4, 3.1.3.81
   1,2-diacyl-sn-glycerol + phosphate <-> a 1,2-diacylglycerol-3-phosphate + H2O  (intracellular)
   Genes: EcDH1_3951

26. CTP:1,2-diacyl-sn-glycerol 3-phosphotransferase (MNXR61271_i), EC 2.7.1.174
   H(+) + a 1,2-diacylglycerol-3-phosphate + CDP <-> 1,2-diacyl-sn-glycerol + CTP(3-)  (intracellular)
   Genes: EcDH1_3951

27. CDP-diacylglycerol:phosphatidylglycerol 3-phosphatidyltransferase (MNXR59314_i), EC 2.7.8.-, 2.7.8.5
   H(+) + CMP + a cardiolipin <-> a CDP-diacylglycerol + sn-glycerol 3-phosphate(2-)  (intracellular)
   Genes: EcDH1_2399 or EcDH1_2853

28. R07390 (MNXR56282_i), EC 2.7.8.-
   alditol + a cardiolipin <-> 2 sn-glycerol 3-phosphate(2-)  (intracellular)
   Genes: EcDH1_2399 or EcDH1_2853

29. Phsophatidyl-L-serine carboxy-lyase (MNXR56304_i), EC 4.1.1.65
   H(+) + 3-sn-phosphatidyl-L-serine <-> CO(2) + sn-glycero-3-phosphoethanolamine zwitterion  (intracellular)
   Genes: EcDH1_3830 or MetaCyc_GJMW_1766_MONOMER or MetaCyc_GJMW_3915_MONOMER

30. 2-Acyl-sn-glycero-3-phosphoethanolamine O-acyltransferase (MNXR59726_i), EC 2.3.1.40
   2-acyl-sn-glycero-3-phosphoethanolamine + acyl-[acyl-carrier protein] <-> sn-glycero-3-phosphoethanolamine zwitterion + holo-[acyl-carrier protein]  (intracellular)
   Genes: EcDH1_0854